One subsystem of C_beijerinckii_13821 (DriesClose/Validation-PaRMMoSaHN), a genome-scale metabolic model of an organism or community that the file does not name: 6 reactions and 4 genes.

reaction | equation | compartment | EC | gene rule | PMID
D-erythrose 4-phosphate:NAD+ oxidoreductase | H2O + NAD + D-Erythrose4-phosphate <-> 2 H+ + NADH + 4-Phosphoerythronate | cytosol | 1.2.1.72 | EGBHEG_25930 | -
3-Phosphoserine:2-oxoglutarate aminotransferase | 2-Oxoglutarate + phosphoserine <-> L-Glutamate + 3-Phosphonooxypyruvate | cytosol | 2.6.1.52 | EGBHEG_22775 | -
O-Phospho-4-hydroxy-L-threonine:2-oxoglutarate aminotransferase | 2-Oxoglutarate + 4-(Phosphonooxy)-threonine <-> L-Glutamate + 2-Oxo-3-hydroxy-4-phosphobutanoate | cytosol | 2.6.1.52 | EGBHEG_22775 | -
1-Deoxy-D-xylulose-5-phosphate pyruvate-lyase (carboxylating) | H+ + Pyruvate + Glyceraldehyde3-phosphate -> CO2 + 1-deoxy-D-xylulose5-phosphate | cytosol | 2.2.1.7, 4.1.3.37 | EGBHEG_22070 | -
NAD-dependent threonine 4-phosphate dehydrogenase | NAD + 4-(Phosphonooxy)-threonine <-> H+ + NADH + 2-Amino-3-oxo-4-phosphonooxybutyrate | cytosol | 1.1.1.262 | EGBHEG_07850 | -
4-(phosphonooxy)threonine:NAD oxidoreductase | NAD + 4-(Phosphonooxy)-threonine -> CO2 + NADH + 3-Amino-2-oxopropyl phosphate | cytosol | 1.1.1.262 | EGBHEG_07850 | -

Genes: EGBHEG_25930, EGBHEG_22775, EGBHEG_22070, EGBHEG_07850

Subsystem: pyridoxal 5'-phosphate biosynthesis I